Propanoate metabolism in Enterococcus faecalis
Subsystem of Enterococcus_faecalis (ChildrenGutMicrobialGEMs), a genome-scale metabolic model of Enterococcus faecalis. It holds 4 reactions.

- Glycerone-phosphate => H+ + Phosphate + 2-Oxopropanal in the cytosol. Glycerone-phosphate phospho-lyase (EC 4.2.3.3), no gene assigned.
- CoA + 2-Oxobutyrate <=> Formate + Propionyl-CoA in the cytosol. Acetyl-CoA:formate C-acetyltransferase (EC 2.3.1.-), no gene assigned.
- H+ + Phosphate + Propionyl-CoA <=> CoA + Propionyl phosphate in the cytosol. acetyl-CoA:phosphate acetyltransferase (EC 2.3.1.-), no gene assigned.
- H+ + ATP + Propionate <=> ADP + Propionyl phosphate in the cytosol. ATP:acetate phosphotransferase (EC 2.7.2.1), no gene assigned.